Path2Models BMID000000142159: Carbon fixation pathways in prokaryotes
Organism: Listeria monocytogenes SLCC2479
21 reactions and 32 genes.
The model assigns no subsystems; reactions are grouped by the KEGG pathway of their KEGG reaction, so a group may be only a fragment of its pathway. Arrows are two-way because the pipeline did not curate directions.

reaction | equation | compartment | EC | gene rule | PMID
isocitrate hydro-lyase (cis-aconitate-forming) | H2O + cis-aconitate(3-) <=> isocitrate(3-) | intracellular | 4.2.1.3 | LMOSLCC2479_1705 | -
Isocitrate:NADP+ oxidoreductase (decarboxylating) | CO(2) + 2-oxoglutarate + NADPH <=> NADP(+) + isocitrate(3-) | intracellular | 1.1.1.42 | LMOSLCC2479_1628 | -
3-oxopropanoate:NADP+ oxidoreductase (CoA-malonylating) | H(+) + malonyl-CoA(5-) + NADPH <=> CoA + 3-oxopropanoate + NADP(+) | intracellular | 1.2.1.-, 1.2.1.18, 1.2.1.75 | LMOSLCC2479_0385 | -
5,10-methylenetetrahydrofolate:NADP+ oxidoreductase | (6R)-5,10-methylenetetrahydrofolate + NADP(+) <=> (6R)-5,10-methenyltetrahydrofolate + NADPH | intracellular | 1.5.1.5 | LMOSLCC2479_1420 | -
5,10-Methenyltetrahydrofolate 5-hydrolase (decyclizing) | H2O + (6R)-5,10-methenyltetrahydrofolate <=> H(+) + 10-formyltetrahydrofolate(2-) | intracellular | 3.5.4.9, 6.3.4.3 | LMOSLCC2479_1420 | -
Formate:tetrahydrofolate ligase (ADP-forming) | ATP + formate + (6S)-5,6,7,8-tetrahydrofolate <=> 10-formyltetrahydrofolate(2-) + ADP + phosphate | intracellular | 3.5.4.9, 6.3.4.3 | LMOSLCC2479_1940 or LMOSLCC2479_1829 or LMOSLCC2479_1830 | -
formate:NADP+ oxidoreductase | formate + NADP(+) <=> CO(2) + NADPH | intracellular | 1.2.1.2, 1.2.1.43 | LMOSLCC2479_2651 | -
pyruvate:ferredoxin 2-oxidoreductase (CoA-acetylating) | H(+) + CO(2) + reduced ferredoxin + acetyl-CoA(4-) <=> CoA + oxidized ferredoxin + pyruvate | intracellular | 1.2.7.-, 1.2.7.1 | LMOSLCC2479_1065 or LMOSLCC2479_1066 or LMOSLCC2479_1067 or LMOSLCC2479_1068 or LMOSLCC2479_1431 or LMOSLCC2479_1466 or LMOSLCC2479_1980 or LMOSLCC2479_0837 | -
2-oxoglutarate:ferredoxin oxidoreductase (decarboxylating) | 2 H(+) + CO(2) + 2 reduced ferredoxin + succinyl-CoA(5-) <=> CoA + 2 oxidized ferredoxin + 2-oxoglutarate | intracellular | 1.2.7.3 | LMOSLCC2479_1068 or LMOSLCC2479_1431 | -
Pyruvate:carbon-dioxide ligase (ADP-forming) | pyruvate + ATP + bicarbonate <=> H(+) + oxaloacetate + ADP + phosphate | intracellular | 6.4.1.1 | LMOSLCC2479_1085 | -
acetyl-CoA:oxaloacetate C-acetyltransferase [(pro-S)-carboxymethyl-forming, ADP-phosphorylating] | CoA + citrate + ATP <=> acetyl-CoA(4-) + oxaloacetate + ADP + phosphate | intracellular | 2.3.3.8, 4.1.3.6 | LMOSLCC2479_1629 | -
Acetate:CoA ligase (AMP-forming) | diphosphate(3-) + AMP + acetyl-CoA(4-) <=> CoA + acetate + ATP | intracellular | 6.2.1.1 | LMOSLCC2479_2798 | -
ATP:acetate phosphotransferase | acetyl phosphate(2-) + ADP <=> acetate + ATP | intracellular | 2.7.2.1, 2.7.2.15 | LMOSLCC2479_1164 or LMOSLCC2479_1643 | -
Acetyl-CoA:acetyl-CoA C-acetyltransferase | CoA + acetoacetyl-CoA(4-) <=> 2 acetyl-CoA(4-) | intracellular | 2.3.1.16, 2.3.1.9 | LMOSLCC2479_1474 | -
acetyl-CoA:phosphate acetyltransferase | CoA + acetyl phosphate(2-) <=> acetyl-CoA(4-) + phosphate | intracellular | 2.3.1.8 | LMOSLCC2479_2167 | -
Acetyl-CoA:carbon-dioxide ligase (ADP-forming) | H(+) + malonyl-CoA(5-) + ADP + phosphate <=> acetyl-CoA(4-) + ATP + bicarbonate | intracellular | 6.4.1.2 | LMOSLCC2479_1416 or LMOSLCC2479_1417 or LMOSLCC2479_1634 or LMOSLCC2479_1635 | -
ATP:pyruvate,phosphate phosphotransferase | pyruvate + ATP + phosphate <=> H(+) + diphosphate(3-) + AMP + phosphoenolpyruvate | intracellular | 2.7.9.1 | LMOSLCC2479_1931 | -
ATP:pyruvate,water phosphotransferase | H2O + pyruvate + ATP <=> 2 H(+) + AMP + phosphoenolpyruvate + phosphate | intracellular | 2.7.9.2 | LMOSLCC2479_0412 or LMOSLCC2479_1632 | -
citrate hydro-lyase (cis-aconitate-forming) | H2O + cis-aconitate(3-) <=> citrate | intracellular | 4.2.1.3, 4.2.1.4 | LMOSLCC2479_1705 | -
Succinate:(acceptor) oxidoreductase | H(+) + succinate(2-) + FAD <=> H(+) + FADH2 + fumarate(2-) | intracellular | 1.3.5.1, 1.3.99.1 | LMOSLCC2479_0355 | -
(S)-malate hydro-lyase (fumarate-forming) | H2O + fumarate(2-) <=> (S)-malate | intracellular | 4.2.1.2 | LMOSLCC2479_2290 | -

Genes: LMOSLCC2479_2798, LMOSLCC2479_2290, LMOSLCC2479_1705, LMOSLCC2479_1085, LMOSLCC2479_1474, LMOSLCC2479_2167, LMOSLCC2479_1164, LMOSLCC2479_1643, LMOSLCC2479_1628, LMOSLCC2479_1931, LMOSLCC2479_0412, LMOSLCC2479_1632, LMOSLCC2479_1416, LMOSLCC2479_1417, LMOSLCC2479_1634, LMOSLCC2479_1635, LMOSLCC2479_0385, LMOSLCC2479_0355, LMOSLCC2479_1420, LMOSLCC2479_1940, LMOSLCC2479_1829, LMOSLCC2479_1830, LMOSLCC2479_1065, LMOSLCC2479_1066, LMOSLCC2479_1067, LMOSLCC2479_1068, LMOSLCC2479_1431, LMOSLCC2479_1466, LMOSLCC2479_1980, LMOSLCC2479_0837, LMOSLCC2479_1629, LMOSLCC2479_2651